blankName (saracardoso/Metabolic_Models): Beta oxidation of di-unsaturated fatty acids (n-6) (peroxisomal)
Organism: Homo sapiens
19 reactions and 11 genes.

- linoleoyl-CoA + O2 -> H2O2 + trans,cis,cis-2,9,12-octadecatrienoyl-CoA in the peroxisome. MAR03301 (EC 1.3.3.6), encoded by ACOX3 or ACOX1. PMID 8973539, 10407780, 11356167.
- H2O + trans,cis,cis-2,9,12-octadecatrienoyl-CoA -> (3S)-3-hydroxylinoleoyl-CoA in the peroxisome. MAR03302 (EC 4.2.1.17), encoded by HADHA and EHHADH and ECI1 and ECI2. PMID 9920399, 10407780, 7923814, 9568246.
- (3S)-3-hydroxylinoleoyl-CoA + NAD+ -> 3-oxolinoleoyl-CoA + H+ + NADH in the peroxisome. MAR03304 (EC 1.1.1.35, 1.1.1.211), encoded by ACAA1 and EHHADH and HSD17B4. PMID 7846063.
- 3-oxolinoleoyl-CoA + CoA -> acetyl-CoA + cis,cis-palmito-7,10-dienoyl-CoA in the peroxisome. MAR03305 (EC 2.3.1.16), encoded by ACAA1 and MYO5B. PMID 10407780, 9920399, 7923814, 9568246.
- cis,cis-palmito-7,10-dienoyl-CoA + O2 -> H2O2 + trans,cis,cis-2,7,10-hexadecatrienoyl-CoA in the peroxisome. MAR03306 (EC 1.3.3.6), encoded by ACOX3 or ACOX1. PMID 8973539, 10407780, 11356167.
- H2O + trans,cis,cis-2,7,10-hexadecatrienoyl-CoA -> (3S)-3-hydroxy-cis,cis-palmito-7,10-dienoyl-CoA in the peroxisome. MAR03307 (EC 4.2.1.17), encoded by HADHA and EHHADH and ECI1 and ECI2. PMID 9920399, 9568246, 7923814, 10407780, 7775433, 10407780.
- (3S)-3-hydroxy-cis,cis-palmito-7,10-dienoyl-CoA + NAD+ -> 3-oxo-cis,cis-7,10-hexadecadienoyl-CoA + H+ + NADH in the peroxisome. MAR03309 (EC 1.1.1.35, 1.1.1.211), encoded by ACAA1 and EHHADH and HSD17B4. PMID 10407780, 7775433.
- 3-oxo-cis,cis-7,10-hexadecadienoyl-CoA + CoA -> acetyl-CoA + cis,cis-myristo-5,8-dienoyl-CoA in the peroxisome. MAR03310 (EC 2.3.1.16), encoded by ACAA1 and MYO5B. PMID 10407780, 9568246, 7923814, 9920399, 7775433, 10407780.
- cis,cis-myristo-5,8-dienoyl-CoA + O2 -> H2O2 + trans-2-cis,cis-5,8-tetradecatrienoyl-CoA in the peroxisome. MAR03311 (EC 1.3.3.6), encoded by ACOX3 or ACOX1. PMID 8973539, 10407780, 11356167. Closed in the default model.
- H2O + trans-2-cis,cis-5,8-tetradecatrienoyl-CoA -> 3(S)-hydroxy-(5Z,8Z)-tetradecadienoyl-CoA in the peroxisome. MAR03312 (EC 4.2.1.17), encoded by HADHA and EHHADH and ECI1 and ECI2. PMID 9920399, 10407780, 7923814, 9568246.
- 3(S)-hydroxy-(5Z,8Z)-tetradecadienoyl-CoA + NAD+ -> 3-oxo-cis,cis-5,8-tetradecadienoyl-CoA + H+ + NADH in the peroxisome. MAR03314 (EC 1.1.1.35, 1.1.1.211), encoded by ACAA1 and EHHADH and HSD17B4. PMID 11451959.
- 3-oxo-cis,cis-5,8-tetradecadienoyl-CoA + CoA -> acetyl-CoA + cis,cis-3,6-dodecadienoyl-CoA in the peroxisome. MAR03315 (EC 2.3.1.16), encoded by ACAA1 and MYO5B. PMID 10407780, 9920399, 7923814, 9568246.
- cis,cis-3,6-dodecadienoyl-CoA -> trans,cis-lauro-2,6-dienoyl-CoA in the peroxisome. MAR03316 (EC 5.3.3.8), encoded by HADHA and EHHADH and ECI1 and ECI2. PMID 10407780.
- H2O + trans,cis-lauro-2,6-dienoyl-CoA -> (3S)-3-hydroxydodec-cis-6-enoyl-CoA in the peroxisome. MAR03317 (EC 4.2.1.17), encoded by HADHA and EHHADH and ECI1 and ECI2. PMID 9920399, 10407780, 7923814, 9568246.
- (3S)-3-hydroxydodec-cis-6-enoyl-CoA + NAD+ -> 3-oxolaur-6-cis-enoyl-CoA + H+ + NADH in the peroxisome. MAR03319 (EC 1.1.1.35, 1.1.1.211), encoded by ACAA1 and EHHADH and HSD17B4.
- 3-oxolaur-6-cis-enoyl-CoA + CoA -> 4-cis-decenoyl-CoA + acetyl-CoA in the peroxisome. MAR03320 (EC 2.3.1.16), encoded by ACAA1 and MYO5B. PMID 7923814, 9920399, 10407780, 9568246.
- 4-cis-decenoyl-CoA -> 2-trans-4-cis-decadienoyl-CoA + 2 H+ in the peroxisome. MAR03321 (EC 1.3.3.6), encoded by ACOX3 or ACOX1. PMID 8973539, 10407780, 11356167. Closed in the default model.
- 2-trans-4-cis-decadienoyl-CoA + H+ + NADH -> NAD+ + trans-3-decenoyl-CoA in the peroxisome. MAR03322 (EC 1.3.1.34), encoded by DECR1 or DECR2. PMID 7775433, 11356164.
- (2E)-decenoyl-CoA <-> trans-3-decenoyl-CoA in the peroxisome. MAR03323 (EC 5.3.3.8), encoded by HADHA and EHHADH and ECI1 and ECI2.